AGORA2 Enterococcus faecalis TX0630: Xenobiotics metabolism
Organism: Enterococcus faecalis TX0630
36 reactions and 33 genes.

- 5-Aminoimidazole + CO2 <=> 4-Amino-5-imidazolecarboxylic acid + H+ in the cytosol. 5-Amino-4-imidazole carboxylate synthase, encoded by WP_002380142.1.
- Aldophosphamide + H+ + NADH <=> Alcophosphamide + NAD+ in the cytosol. alcophosphamide:NAD+ oxidoreductase, encoded by WP_002380965.1 or HMPREF9511_RS14235 or WP_002380323.1 or HMPREF9511_RS16380.
- H2O + NAD+ + o-Formylbenzoic acid <=> 2 H+ + NADH + Phthalate in the cytosol. 2-carboxybenzaldehyde dehydrogenase, encoded by WP_002381968.1 or HMPREF9511_RS10535.
- 2-Hydroxymuconate semialdehyde + CO2 <=> 3-Carboxy-2-hydroxymuconate semialdehyde + H+ in the cytosol. 3-Carboxy-2-hydroxymuconate semialdehyde decarboxylase, encoded by WP_002380142.1.
- Cyanohydrin <=> hydrogen cyanide + Ketone in the cytosol. Cyanohydrin benzaldehyde-lyase, encoded by WP_002354907.1 or WP_002362827.1 or WP_002392887.1.
- H2O + 2,5-Pyrroledione <=> H+ + Maleamate in the cytosol. cyclic-imide amidohydrolase (decyclicizing), encoded by WP_002392959.1 or HMPREF9511_RS07045.
- Bis(4-chlorophenyl)methane + CO2 <=> Bis(4-chlorophenyl)acetate + H+ in the cytosol. Bis(4-chlorophenyl)methane carboxylase, encoded by WP_002380142.1.
- cis-3-Chloro-2-propene-1-ol + NAD+ <=> cis-3-Chloroallyl aldehyde + H+ + NADH in the cytosol. cis-3-Chloro-2-propene-1-ol:NAD+ oxidoreductase, encoded by WP_002380323.1 or HMPREF9511_RS14235 or WP_002380965.1 or HMPREF9511_RS16380.
- Cyclopropylmelamine + H2O + H+ <=> N-Cyclopropylammeline + Ammonium in the cytosol. Cyromazine hydrolase, encoded by HMPREF9511_RS07505.
- N-Cyclopropylammeline + H2O + H+ <=> N-Cyclopropylammelide + Ammonium in the cytosol. N-Cyclopropylammeline Hydrolase, encoded by HMPREF9511_RS07505.
- N-Cyclopropylammelide + H2O + H+ <=> Cyanuric acid + Cyclopropylamine in the cytosol. N-Cyclopropylammelide Hydrolase, encoded by HMPREF9511_RS07505.
- Cephalosporin C + H2O <=> Acetate + Deacetylcephalosporin C + H+ in the cytosol. Cephalosporin-C acetylhdrolase, encoded by WP_002383919.1.
- Dichloromethane + H2O <=> 2 Hydrochloric Acid + formaldehyde in the cytosol. Dichloromethane chloride-lyase (chloride-hydrolysing), encoded by HMPREF9511_RS06610.
- formaldehyde + Mycothiol + NAD+ <=> H+ + NADH + S-Formylmycothiol in the cytosol. formaldehyde:NAD+ oxidoreductase (mycothiol-formylating), encoded by WP_002381968.1 or HMPREF9511_RS10535.
- 5,6-Dihydro-5-fluorouracil + H2O <=> alpha-Fluoro-beta-ureidopropionic acid + H+ in the cytosol. 5,6-dihydro-5-fluorouracil amidohydrolase, encoded by HMPREF9511_RS11740.
- 5-Deoxy-5-fluorocytidine + H2O + H+ <=> 5-Deoxy-5-fluorouridine + Ammonium in the cytosol. 5-deoxy-5-fluorocytidine aminohydrolase, encoded by HMPREF9511_RS16000.
- N-Formimino-L-aspartate <=> H2O + Imidazolone acetate in the cytosol. N-Formimino-L-aspartate hydroxylase, encoded by HMPREF9511_RS15735 or HMPREF9511_RS09900 or WP_002393454.1.
- H2O + N-Formimino-L-aspartate <=> N-Formyl-L-aspartate + Ammonium in the cytosol. N-Formimino-L-aspartate iminohydrolase, encoded by HMPREF9511_RS09960.
- 5-Fluorouracil + H+ + 5-Phospho-alpha-D-ribose 1-diphosphate <=> 5-Fluorouridine monophosphate + Diphosphate in the cytosol. 5-fluorouridine monophosphate:diphosphate phospho-alpha-D-ribosyl-transferase, encoded by WP_002393350.1 or WP_002380367.1 or HMPREF9511_RS13520.
- epsilon-Caprolactam + H2O <=> 6-Aminohexanoate in the cytosol. 2-Hydroxy-cyclohexan-1-one amidohydrolase, encoded by HMPREF9511_RS15735 or WP_002393454.1 or HMPREF9511_RS09900.
- H+ + 2-Hydroxy-1,3-benzenedicarboxylic acid <=> CO2 + Salicylic acid, o-Hydroxybenzoic acid in the cytosol. 2-Hydroxyisophthalate Decarboxylase, encoded by WP_002380142.1.
- Chloral Hydrate + H+ + NADH => Trichloroethanol + H2O + NAD+ in the cytosol. Trichloroethanol:NAD+ Oxidoreductase (EC 1.1.1.1), encoded by HMPREF9511_RS16380 or WP_002380965.1 or HMPREF9511_RS14235 or WP_002380323.1.
- 2-Hydroxy-4-hydroxymethyl-benzaldehyde + H2O + NAD+ <=> 4-Hydroxymethylsalicylate + 2 H+ + NADH in the cytosol. 4-Hydroxymethylsalicylaldehyde: NAD+ Oxidoreductase, encoded by HMPREF9511_RS10535 or WP_002381968.1.
- 1-Hydroxy-2-naphthaldehyde + H2O + NAD+ <=> 1-Hydroxy-2-naphthoate + 2 H+ + NADH in the cytosol. 1-Hydroxy-2-naphthaldehyde: NAD+ Oxidoreductase, encoded by WP_002381968.1 or HMPREF9511_RS10535.
- 4-Hydroxy-5-phenyltetrahydro-1,3-oxazin-2-one + NAD+ <=> 5-Phenyl-1,3-oxazinane-2,4-dione + H+ + NADH in the cytosol. 4-hydroxy-5-phenyltetrahydro-1,3-oxazin-2-one:NAD+ oxidoreductase, encoded by HMPREF9511_RS16380 or WP_002380323.1 or HMPREF9511_RS14235 or WP_002380965.1.
- ATP + Deoxy-5-methylcytidylate <=> 5-Methyldeoxycytidine diphosphate + ADP in the cytosol. ATP:5-methyldeoxycytidine-5-phosphate phosphotransferase, encoded by WP_002356761.1.
- H2O + 2-Hydroxy-3-methylbenzaldehyde + NAD+ <=> 3-Methylsalicylate + 2 H+ + NADH in the cytosol. 3-Methylsalicylaldehyde: NAD+ Oxidoreductase, encoded by WP_002381968.1 or HMPREF9511_RS10535.
- 1-Naphthaldehyde + H2O + NAD+ <=> alpha-Naphthoic acid + 2 H+ + NADH in the cytosol. 1-Naphthaldehyde: NAD+ Oxidoreductase, encoded by WP_002381968.1 or HMPREF9511_RS10535.
- 2-Naphthaldehyde + H2O + NAD+ <=> beta-Naphthoic acid + 2 H+ + NADH in the cytosol. 2-Naphthaldehyde: NAD+ Oxidoreductase, encoded by WP_002381968.1 or HMPREF9511_RS10535.
- H2O + Penicillin <=> H+ + Penicilloic acid in the cytosol. Penicillin hydrolase, encoded by HMPREF9511_RS11740.
- H2O + Penicillin G => Benzylpenicilloic acid + H+ in the cytosol. Penicillin G Hydrolase, encoded by HMPREF9511_RS11740.
- 2-Phenyl-1,3-propanediol monocarbamate + NAD+ <=> 3-Carbamoyl-2-phenylpropionaldehyde + H+ + NADH in the cytosol. 2-phenyl-1,3-propanediol monocarbamate:NAD+ oxidoreductase, encoded by HMPREF9511_RS16380 or WP_002380965.1 or HMPREF9511_RS14235 or WP_002380323.1.
- ATP + Streptomycin <=> ADP + Streptomycin 6-phosphate in the cytosol. ATP:streptomycin 6-phosphotransferase, encoded by HMPREF9511_RS12990 or WP_002355594.1.
- NAD+ + trans-3-Chloro-2-propene-1-ol <=> H+ + NADH + trans-3-Chloroallyl aldehyde in the cytosol. trans-3-Chloro-2-propene-1-ol:NAD+ oxidoreductase, encoded by HMPREF9511_RS14235 or WP_002380323.1 or WP_002380965.1 or HMPREF9511_RS16380.
- 6-Thioinosine 5-monophosphate + H2O + NAD+ <=> 6-Thioxanthine 5-monophosphate + H+ + NADH in the cytosol. 6-thioinosine 5-monophosphate:NAD+ oxidoreductase, encoded by WP_002355966.1.
- ATP + Viomycin <=> ADP + H+ + O-Phosphoviomycin in the cytosol. ATP:viomycin O-phosphotransferase, encoded by WP_002380662.1 or HMPREF9511_RS07680 or WP_002363181.1 or WP_002405745.1 or WP_002356498.1.

Genes: WP_002380142.1, WP_002380965.1, HMPREF9511_RS14235, WP_002380323.1, HMPREF9511_RS16380, WP_002381968.1, HMPREF9511_RS10535, WP_002354907.1, WP_002362827.1, WP_002392887.1, WP_002392959.1, HMPREF9511_RS07045, HMPREF9511_RS07505, WP_002383919.1, HMPREF9511_RS06610, HMPREF9511_RS11740, HMPREF9511_RS16000, HMPREF9511_RS15735, HMPREF9511_RS09900, WP_002393454.1, HMPREF9511_RS09960, WP_002393350.1, WP_002380367.1, HMPREF9511_RS13520, WP_002356761.1, HMPREF9511_RS12990, WP_002355594.1, WP_002355966.1, WP_002380662.1, HMPREF9511_RS07680, WP_002363181.1, WP_002405745.1, WP_002356498.1